Tyrosine metabolism in Amycolatopsis mediterranei S699
Subsystem of Path2Models BMID000000142473, a genome-scale metabolic model of Amycolatopsis mediterranei S699. It holds 18 reactions and 17 genes.
The model assigns no subsystems; reactions are grouped by the KEGG pathway of their KEGG reaction, so a group may be only a fragment of its pathway. Arrows are two-way because the pipeline did not curate directions.

reaction | equation | compartment | EC | gene rule | PMID
Succinate-semialdehyde:NADP+ oxidoreductase | 2 H(+) + succinate(2-) + NADPH <-> 4-oxobutanoate + H2O + NADP(+) | intracellular | 1.2.1.16, 1.2.1.79 | AMES_2448 or AMES_3795 or AMES_4062 or AMES_5834 or AMES_7759 | -
Succinate-semialdehyde:NAD+ oxidoreductase | 2 H(+) + NADH(2-) + succinate(2-) <-> 4-oxobutanoate + H2O + NAD(+) | intracellular | 1.2.1.16, 1.2.1.24 | AMES_2448 or AMES_3795 or AMES_4062 or AMES_5834 or AMES_7759 | -
3,4-dihydroxyphenylethyleneglycol:NAD+ oxidoreductase | 3,4-dihydroxyphenylethyleneglycol + NAD(+) <-> H(+) + NADH(2-) + 3,4-dihydroxymandelaldehyde | intracellular | 1.1.1.1 | AMES_3411 or AMES_4278 | -
4-[(1R)-2-Amino-1-hydroxyethyl]-1,2-benzenediol:oxygen oxidoreductase(deaminating)(flavin-containing) | H(+) + H2O + dioxygen + noradrenaline <-> H(+) + NH4(+) + 3,4-dihydroxymandelaldehyde + hydrogen peroxide | intracellular | 1.4.3.4 | AMES_3442 | -
4-[(1R)-1-Hydroxy-2-(methylamino)ethyl]-1,2-benzenediol:oxygen oxidoreductase(deaminating)(flavin-containing) | H2O + R-adrenaline + dioxygen <-> 3,4-dihydroxymandelaldehyde + hydrogen peroxide + methylammonium | intracellular | 1.4.3.4 | AMES_3442 | -
L-Metanephrine:oxygen oxidoreductase (deaminating) (flavin-containing) | H(+) + H2O + dioxygen + Metanephrine <-> H(+) + 3-methoxy-4-hydroxyphenylglycolaldehyde + hydrogen peroxide + methylammonium | intracellular | 1.4.3.4 | AMES_3442 | -
L-Normetanephrine:oxygen oxidoreductase (deaminating) (copper-containing) | H2O + dioxygen + L-Normetanephrine <-> NH4(+) + 3-methoxy-4-hydroxyphenylglycolaldehyde + hydrogen peroxide | intracellular | 1.4.3.4 | AMES_3442 | -
4-(2-Aminoethyl)-1,2-benzenediol:oxygen oxidoreductase(deaminating)(flavin-containing) | H2O + dopamine + dioxygen <-> 3,4-dihydroxyphenylacetaldehyde + NH4(+) + hydrogen peroxide | intracellular | 1.4.3.21, 1.4.3.4, 1.4.3.6, 1.4.9.2 | AMES_3442 | -
3-Methoxytyramine:oxygen oxidoreductase (deaminating) (copper-containing) | H2O + 3-methoxytyramine + dioxygen <-> NH4(+) + hydrogen peroxide + (4-hydroxy-3-methoxyphenyl)acetaldehyde | intracellular | 1.4.3.4 | AMES_3442 | -
Tyramine:oxygen oxidoreductase(deaminating)(flavin-containing) | H2O + dioxygen + tyramine <-> NH4(+) + hydrogen peroxide + (4-hydroxyphenyl)acetaldehyde | intracellular | 1.4.3.21, 1.4.3.22, 1.4.3.4, 1.4.3.6, 1.4.9.2 | AMES_3442 | -
4-Hydroxyphenylethanol:NAD+ oxidoreductase | H(+) + NADH(2-) + (4-hydroxyphenyl)acetaldehyde <-> 2-(4-hydroxyphenyl)ethanol + NAD(+) | intracellular | 1.1.1.1, 1.1.1.90 | AMES_3235 | -
L-Tyrosine:oxygen oxidoreductase (deaminating) | H(+) + H2O + dioxygen + L-tyrosine zwitterion <-> H(+) + NH4(+) + 3-(4-hydroxyphenyl)pyruvate + hydrogen peroxide | intracellular | 1.4.3.2 | AMES_0267 or AMES_2228 or AMES_6943 | -
4-Hydroxyphenylpyruvate:oxygen oxidoreductase (hydroxylating,decarboxylating) | CO(2) + homogentisate <-> 3-(4-hydroxyphenyl)pyruvate + dioxygen | intracellular | 1.13.11.27 | AMES_4309 or AMES_7973 | -
L-tyrosine:2-oxoglutarate aminotransferase | 2-oxoglutarate + L-tyrosine zwitterion <-> 3-(4-hydroxyphenyl)pyruvate + L-glutamate | intracellular | 2.6.1.1, 2.6.1.5, 2.6.1.57, 2.6.1.9 | AMES_0267 or AMES_2228 or AMES_6943 | -
L-tyrosine:pyruvate aminotransferase | pyruvate + L-tyrosine zwitterion <-> 3-(4-hydroxyphenyl)pyruvate + L-alanine zwitterion | intracellular | 2.6.1.58 | AMES_0267 or AMES_2228 or AMES_6943 | -
Homogentisate:oxygen 1,2-oxidoreductase (decyclizing) | H(+) + 4-maleylacetoacetate <-> homogentisate + dioxygen | intracellular | 1.13.11.5 | AMES_0154 | -
3-Maleylpyruvate cis-trans-isomerase | 3-maleylpyruvate <-> 3-fumarylpyruvate | intracellular | 5.2.1.2, 5.2.1.4 | AMES_0774 | -
4-fumarylacetoacetate fumarylhydrolase | H2O + 4-fumarylacetoacetate(2-) <-> H(+) + acetoacetate + fumarate(2-) | intracellular | 3.7.1.2 | AMES_2942 | -

Genes: AMES_4309, AMES_7973, AMES_2448, AMES_3795, AMES_4062, AMES_5834, AMES_7759, AMES_3442, AMES_3411, AMES_4278, AMES_0774, AMES_0154, AMES_3235, AMES_0267, AMES_2228, AMES_6943, AMES_2942